Glycolysis / Gluconeogenesis in Arabidopsis thaliana
Subsystem of manualGapfilling (sysbiolux/ISB705MetabolicNetworkModeling), a genome-scale metabolic model of Arabidopsis thaliana. It holds 23 reactions and 49 genes.

1. enolase, putative (R00658_c)
   2-Phospho-D-glycerate_c <=> H2O_c + Phosphoenolpyruvate_c  (unknownCompartment3)
   Genes: ENO1 [AT1G74030] or LOS2 [AT2G36530]
   Note: GENE_LIST: AT1G74030 AT2G36530
Gene Name:
Enzyme Name: enolase enolase, putative
EC: 4.2.1.11

2. fructose-1,6-bisphosphatase, putative / D-fructose-1,6-bisphosphate 1-phosphohydrolase, putative / FBPase, putative (R04780_c)
   H2O_c + beta-D-Fructose 1,6-bisphosphate => Orthophosphate_c + beta-D-Fructose 6-phosphate  (unknownCompartment3)
   Genes: FBP [AT1G43670] or HCEF1 [AT3G54050]
   Note: GENE_LIST: AT1G43670 AT3G54050
Gene Name:
Enzyme Name: fructose-1,6-bisphosphatase, putative / D-fructose-1,6-bisphosphate 1-phosphohydrolase, putative / FBPase, putative
EC: 3.1.3.11

3. glyceraldehyde 3-phosphate dehydrogenase, chloroplast, putative / NADP-dependent glyceraldehydephosphate dehydrogenase, putative (R01061_c)
   (2R)-2-Hydroxy-3-(phosphonooxy)-propanal_c + NAD+ + Orthophosphate_c <=> 3-Phospho-D-glyceroyl phosphate + H+_c + NADH  (unknownCompartment3)
   Genes: GAPA-2 [AT1G12900] or GAPC2 [AT1G13440] or GAPCP-2 [AT1G16300] or GAPB [AT1G42970] or GAPCP-1 [AT1G79530] or GAPC1 [AT3G04120] or GAPA [AT3G26650]
   Note: GENE_LIST: AT1G12900 AT1G13440 AT1G16300 AT1G42970 AT1G79530 AT3G04120 AT3G26650
Gene Name:
Enzyme Name: glyceraldehyde 3-phosphate dehydrogenase A, chloroplast (GAPA) / NADP-dependent glyceraldehydephosphate dehydrogenase subunit A glyceraldehyde 3-phosphate dehydrogenase, chloroplast, putative / NADP-dependent glyceraldehydephosphate dehydrogenase, putative
EC: 1.2.1.12 1.2.1.13 1.2.1.59

4. phosphoglycerate kinase, putative (R01512_c)
   3-Phospho-D-glycerate_c + ATP_c <=> 3-Phospho-D-glyceroyl phosphate + ADP_c  (unknownCompartment3)
   Genes: AT1G56190 or PGK [AT1G79550] or PGK1 [AT3G12780]
   Note: GENE_LIST: AT1G56190 AT1G79550 AT3G12780
Gene Name:
Enzyme Name: phosphoglycerate kinase, putative
EC: 2.7.2.3

5. pyruvate kinase, putative (R00200_c)
   ADP_c + Phosphoenolpyruvate_c => ATP_c + Pyruvate_c  (unknownCompartment3)
   Genes: PKp3 [AT1G32440] or AT3G04050 or AT3G25960 or AT3G49160 or AT3G52990 or AT3G55650 or AT3G55810 or AT4G26390 or AT5G08570 or PKP-BETA1 [AT5G52920] or AT5G56350 or AT5G63680
   Note: GENE_LIST: AT1G32440 AT3G04050 AT3G25960 AT3G49160 AT3G52990 AT3G55650 AT3G55810 AT4G26390 AT5G08570 AT5G52920 AT5G56350 AT5G63680
Gene Name:
Enzyme Name: pyruvate kinase, putative
EC: 2.7.1.40

6. hexokinase, putative (R01600_c)
   ATP_c + beta-D-Glucose => ADP_c + beta-D-Glucose 6-phosphate  (unknownCompartment3)
   Genes: HXK3 [AT1G47840] or HXK2 [AT2G19860] or HXK1 [AT4G29130] or HKL3 [AT4G37840]
   Note: GENE_LIST: AT1G47840 AT2G19860 AT4G29130 AT4G37840
Gene Name:
Enzyme Name: hexokinase, putative
EC: 2.7.1.2

7. glucose-6-phosphate isomerase, putative (R03321_c)
   beta-D-Glucose 6-phosphate <=> beta-D-Fructose 6-phosphate  (unknownCompartment3)
   Genes: PGI1 [AT4G24620] or AT5G42740
   Note: GENE_LIST: AT4G24620 AT5G42740
Gene Name:
Enzyme Name: glucose-6-phosphate isomerase, putative
EC: 5.3.1.9

8. hexokinase, putative (R01786_c)
   ATP_c + alpha-D-Glucose_c => ADP_c + alpha-D-Glucose 6-phosphate_c  (unknownCompartment3)
   Genes: HXK3 [AT1G47840] or HXK2 [AT2G19860] or HXK1 [AT4G29130] or HKL3 [AT4G37840]
   Note: GENE_LIST: AT1G47840 AT2G19860 AT4G29130 AT4G37840
Gene Name:
Enzyme Name: hexokinase, putative
EC: 2.7.1.2

9. phosphoglucomutase, cytoplasmic, putative / glucose phosphomutase, putative (R00959_c)
   D-Glucose 1-phosphate <=> alpha-D-Glucose 6-phosphate_c  (unknownCompartment3)
   Note: GENE_LIST:
Gene Name:
Enzyme Name: phosphoglucomutase, cytoplasmic, putative / glucose phosphomutase, putative
EC: 5.4.2.5

10. pyruvate dehydrogenase E1 component alpha subunit, chloroplast (R00014_c)
   Pyruvate_c + Thiamin diphosphate_c => 2-(alpha-Hydroxyethyl)thiamine diphosphate + CO2_c  (unknownCompartment3)
   Genes: CSR1 [AT3G48560] or PDH-E1 ALPHA [AT1G01090] or IAR4 [AT1G24180] or PDH-E1 BETA [AT1G30120] or E1 ALPHA [AT1G59900] or AT2G34590 or AT4G33070 or AT5G01320 or PDC3 [AT5G01330] or MAB1 [AT5G50850] or PDC2 [AT5G54960]
   Note: GENE_LIST: AT1G01090 AT1G24180 AT1G30120 AT1G59900 AT2G34590 AT3G48560 AT4G33070 AT5G01320 AT5G01330 AT5G50850 AT5G54960
Gene Name:
Enzyme Name: acetolactate synthase, chloroplast / acetohydroxy-acid synthase (ALS) pyruvate decarboxylase, putative pyruvate dehydrogenase E1 component alpha subunit, chloroplast
EC: 1.2.4.1 2.2.1.6 4.1.1.1

11. pyruvate decarboxylase, putative (R00755_c)
   2-(alpha-Hydroxyethyl)thiamine diphosphate => Acetaldehyde + Thiamin diphosphate_c  (unknownCompartment3)
   Genes: AT4G33070 or AT5G01320 or PDC3 [AT5G01330] or PDC2 [AT5G54960]
   Note: GENE_LIST: AT4G33070 AT5G01320 AT5G01330 AT5G54960
Gene Name:
Enzyme Name: pyruvate decarboxylase, putative
EC: 4.1.1.1

12. alcohol dehydrogenase, putative (R00754_c)
   Ethanol + NAD+ <=> Acetaldehyde + H+_c + NADH  (unknownCompartment3)
   Note: GENE_LIST:
Gene Name:
Enzyme Name: alcohol dehydrogenase, putative
EC: 1.1.1.71

13. pyruvate dehydrogenase E1 component alpha subunit, chloroplast (R03270_c)
   2-(alpha-Hydroxyethyl)thiamine diphosphate + Lipoamide => S-Acetyldihydrolipoamide + Thiamin diphosphate_c  (unknownCompartment3)
   Genes: PDH-E1 ALPHA [AT1G01090] or IAR4 [AT1G24180] or PDH-E1 BETA [AT1G30120] or E1 ALPHA [AT1G59900] or AT2G34590 or MAB1 [AT5G50850]
   Note: GENE_LIST: AT1G01090 AT1G24180 AT1G30120 AT1G59900 AT2G34590 AT5G50850
Gene Name:
Enzyme Name: pyruvate dehydrogenase E1 component alpha subunit, chloroplast
EC: 1.2.4.1

14. enolase, putative (R00658_p)
   2-Phospho-D-glycerate_p <=> H2O_p + Phosphoenolpyruvate_p  (unknownCompartment6)
   Genes: ENO1 [AT1G74030] or LOS2 [AT2G36530]
   Note: GENE_LIST: AT1G74030 AT2G36530
Gene Name:
Enzyme Name: enolase, putative
EC: 4.2.1.11

15. fructose-1,6-bisphosphatase, putative / D-fructose-1,6-bisphosphate 1-phosphohydrolase, putative / FBPase, putative (R04780_p)
   H2O_p + beta-D-Fructose 1,6-bisphosphate => Orthophosphate_p + beta-D-Fructose 6-phosphate  (unknownCompartment6)
   Genes: FBP [AT1G43670] or HCEF1 [AT3G54050]
   Note: GENE_LIST: AT1G43670 AT3G54050
Gene Name:
Enzyme Name: fructose-1,6-bisphosphatase, putative / D-fructose-1,6-bisphosphate 1-phosphohydrolase, putative / FBPase, putative
EC: 3.1.3.11

16. glyceraldehyde 3-phosphate dehydrogenase A, chloroplast (GAPA) / NADP-dependent glyceraldehydephosphate dehydrogenase subunit A (R01061_p)
   (2R)-2-Hydroxy-3-(phosphonooxy)-propanal_p + NAD+ + Orthophosphate_p <=> 3-Phospho-D-glyceroyl phosphate + H+_p + NADH  (unknownCompartment6)
   Genes: GAPA-2 [AT1G12900] or GAPC2 [AT1G13440] or GAPCP-2 [AT1G16300] or GAPB [AT1G42970] or GAPCP-1 [AT1G79530] or GAPC1 [AT3G04120]
   Note: GENE_LIST: AT1G12900 AT1G13440 AT1G16300 AT1G42970 AT1G79530 AT3G04120
Gene Name:
Enzyme Name: glyceraldehyde 3-phosphate dehydrogenase A, chloroplast (GAPA) / NADP-dependent glyceraldehydephosphate dehydrogenase subunit A
EC: 1.2.1.12 1.2.1.59

17. glyceraldehyde 3-phosphate dehydrogenase, chloroplast, putative / NADP-dependent glyceraldehydephosphate dehydrogenase, putative (R01063_p)
   (2R)-2-Hydroxy-3-(phosphonooxy)-propanal_p + NADP+ + Orthophosphate_p <=> 3-Phospho-D-glyceroyl phosphate + H+_p + NADPH  (unknownCompartment6)
   Note: GENE_LIST:
Gene Name:
Enzyme Name: glyceraldehyde 3-phosphate dehydrogenase, chloroplast, putative / NADP-dependent glyceraldehydephosphate dehydrogenase, putative
EC: 1.2.1.59

18. phosphoglycerate kinase, putative (R01512_p)
   3-Phospho-D-glycerate_p + ATP_p <=> 3-Phospho-D-glyceroyl phosphate + ADP_p  (unknownCompartment6)
   Genes: AT1G56190 or PGK [AT1G79550] or PGK1 [AT3G12780]
   Note: GENE_LIST: AT1G56190 AT1G79550 AT3G12780
Gene Name:
Enzyme Name: phosphoglycerate kinase, putative
EC: 2.7.2.3

19. pyruvate kinase, putative (R00200_p)
   ADP_p + Phosphoenolpyruvate_p => ATP_p + Pyruvate_p  (unknownCompartment6)
   Genes: PKp3 [AT1G32440] or AT3G04050 or AT3G25960 or AT3G49160 or AT3G52990 or AT3G55650 or AT3G55810 or AT4G26390 or AT5G08570 or PKP-BETA1 [AT5G52920] or AT5G56350 or AT5G63680
   Note: GENE_LIST: AT1G32440 AT3G04050 AT3G25960 AT3G49160 AT3G52990 AT3G55650 AT3G55810 AT4G26390 AT5G08570 AT5G52920 AT5G56350 AT5G63680
Gene Name:
Enzyme Name: pyruvate kinase, putative
EC: 2.7.1.40

20. phosphoglucomutase, cytoplasmic, putative / glucose phosphomutase, putative (R00959_p)
   D-Glucose 1-phosphate <=> alpha-D-Glucose 6-phosphate_p  (unknownCompartment6)
   Note: GENE_LIST:
Gene Name:
Enzyme Name: phosphoglucomutase, cytoplasmic, putative / glucose phosphomutase, putative
EC: 5.4.2.5

21. 2,3-biphosphoglycerate-independent phosphoglycerate mutase, putative / phosphoglyceromutase, putative (R01518_c)
   2-Phospho-D-glycerate_c <=> 3-Phospho-D-glycerate_c  (unknownCompartment3)
   Genes: iPGAM1 [AT1G09780] or iPGAM2 [AT3G08590] or AT3G50520
   Note: GENE_LIST: AT1G09780 AT3G08590 AT3G50520
Gene Name:
Enzyme Name: 2,3-biphosphoglycerate-independent phosphoglycerate mutase, putative / phosphoglyceromutase, putative
EC: 5.4.2.1

22. 2,3-biphosphoglycerate-independent phosphoglycerate mutase, putative / phosphoglyceromutase, putative (R01518_p)
   2-Phospho-D-glycerate_p <=> 3-Phospho-D-glycerate_p  (unknownCompartment6)
   Genes: iPGAM1 [AT1G09780] or iPGAM2 [AT3G08590] or AT3G50520
   Note: GENE_LIST: AT1G09780 AT3G08590 AT3G50520
Gene Name:
Enzyme Name: 2,3-biphosphoglycerate-independent phosphoglycerate mutase, putative / phosphoglyceromutase, putative
EC: 5.4.2.1

23. aldose 1-epimerase family protein (R01602_c)
   alpha-D-Glucose_c <=> beta-D-Glucose  (unknownCompartment3)
   Genes: AT3G17940 or AT3G47800 or AT5G15140
   Note: GENE_LIST: AT3G17940 AT3G47800 AT5G15140
Gene Name:
Enzyme Name: aldose 1-epimerase family protein
EC: 5.1.3.3